One subsystem of Path2Models BMID000000142170, a genome-scale metabolic model of Clostridium stercorarium subsp. stercorarium (strain ATCC 35414 / DSM 8532 / NCIMB 11754): 1 reaction and 1 gene.
The model assigns no subsystems; reactions are grouped by the KEGG pathway of their KEGG reaction, so a group may be only a fragment of its pathway. Arrows are two-way because the pipeline did not curate directions.

1. R08034, EC 1.12.7.2, 1.12.99.6, 1.2.7.1, 1.2.7.4, 1.2.99.2, 2.1.1.245
   2,4-Diamino-6-nitrotoluene <-> 2,4-Diamino-6-hydroxylaminotoluene  (intracellular)
   Genes: Cst_c19650

Subsystem: Nitrotoluene degradation